Metabolic pathways - Eremothecium cymbalariae (part 3 of 7)
KEGG pathway erc01100
Organism: Eremothecium cymbalariae (Eukaryotes > Fungi > Ascomycetes > Saccharomycetes)
Genes are placed on KEGG's reference pathway by orthology. The organism may not use every step.
Only part of this genome's gene assignments is listed here.

## Guanine ribonucleotide biosynthesis, IMP => GDP,GTP (module M00050, complete in this genome)
Step 4: GDP <=> GTP. ATP + GDP <=> ADP + GTP (R00330, EC 2.7.4.6). Catalysed by nucleoside-diphosphate kinase: Ecym_2294.

## Pyrimidine ribonucleotide biosynthesis, UMP => UDP/UTP,CDP/CTP (module M00052, complete in this genome)
Step 1: UMP <=> UDP. ATP + UMP <=> ADP + UDP (R00158, EC 2.7.4.14). Catalysed by UMP-CMP kinase: Ecym_5638.
Step 2: UDP <=> UTP. ATP + UDP <=> ADP + UTP (R00156, EC 2.7.4.6). Catalysed by nucleoside-diphosphate kinase: Ecym_2294.
Step 3: UTP <=> CTP. ATP + UTP + Ammonia <=> ADP + Orthophosphate + CTP (R00571, EC 6.3.4.2). Catalysed by CTP synthase: Ecym_7167. Alternatively: ATP + UTP + L-Glutamine + H2O <=> ADP + Orthophosphate + CTP + L-Glutamate (R00573, EC 6.3.4.2). Catalysed by CTP synthase: Ecym_7167.
Step 4: CTP <=> CDP. ATP + CDP <=> ADP + CTP (R00570, EC 2.7.4.6). Catalysed by nucleoside-diphosphate kinase: Ecym_2294.

## C1-unit interconversion, eukaryotes (module M00141, complete in this genome)
Step 1: Tetrahydrofolate <=> 5,10-Methylenetetrahydrofolate. 5,10-Methylenetetrahydrofolate + Glycine + H2O <=> Tetrahydrofolate + L-Serine (R00945, EC 2.1.2.1). Catalysed by glycine hydroxymethyltransferase: Ecym_1505, Ecym_6310.
Step 2: 5,10-Methylenetetrahydrofolate <=> 5,10-Methenyltetrahydrofolate. 5,10-Methylenetetrahydrofolate + NADP+ <=> 5,10-Methenyltetrahydrofolate + NADPH (R01220, EC 1.5.1.5). Catalysed by methylenetetrahydrofolate dehydrogenase (NADP+) / methenyltetrahydrofolate cyclohydrolase / formyltetrahydrofolate synthetase: Ecym_7378, Ecym_7435. Alternatively: 5,10-Methylenetetrahydrofolate + NAD+ <=> 5,10-Methenyltetrahydrofolate + NADH (R01218, EC 1.5.1.15). Catalysed by methylenetetrahydrofolate dehydrogenase (NAD+): Ecym_4047.
Step 3: 5,10-Methenyltetrahydrofolate <=> 10-Formyltetrahydrofolate. 5,10-Methenyltetrahydrofolate + H2O <=> 10-Formyltetrahydrofolate + H+ (R01655, EC 3.5.4.9). Catalysed by methylenetetrahydrofolate dehydrogenase (NADP+) / methenyltetrahydrofolate cyclohydrolase / formyltetrahydrofolate synthetase: Ecym_7378, Ecym_7435.
Step 4: 10-Formyltetrahydrofolate <=> Tetrahydrofolate. Tetrahydrofolate + Formate + ATP <=> ADP + Orthophosphate + 10-Formyltetrahydrofolate (R00943, EC 6.3.4.3). Catalysed by methylenetetrahydrofolate dehydrogenase (NADP+) / methenyltetrahydrofolate cyclohydrolase / formyltetrahydrofolate synthetase: Ecym_7378, Ecym_7435.

## N-glycan precursor trimming (module M00073, complete in this genome)
Step 1: (Glc)3 (GlcNAc)2 (Man)9 (Asn)1 <=> (Glc)2 (GlcNAc)2 (Man)9 (Asn)1. H2O + G00009 <=> beta-D-Glucose + G00171 (R05979, EC 3.2.1.106). Catalysed by mannosyl-oligosaccharide glucosidase: Ecym_1427.
Step 2: (Glc)2 (GlcNAc)2 (Man)9 (Asn)1 <=> (Glc)1 (GlcNAc)2 (Man)9 (Asn)1. H2O + G00171 <=> D-Glucose + G00010 (R05980, EC 3.2.1.207). Catalysed by mannosyl-oligosaccharide alpha-1,3-glucosidase: Ecym_3060.
Step 3: (Glc)1 (GlcNAc)2 (Man)9 (Asn)1 <=> (GlcNAc)2 (Man)9 (Asn)1. H2O + G00010 <=> D-Glucose + G00011 (R05981, EC 3.2.1.207). Catalysed by mannosyl-oligosaccharide alpha-1,3-glucosidase: Ecym_3060.
Step 4: (GlcNAc)2 (Man)9 (Asn)1 <=> (GlcNAc)2 (Man)8 (Asn)1. H2O + G00011 <=> D-Mannose + G10694 (R06722, EC 3.2.1.209). Catalysed by endoplasmic reticulum Man9GlcNAc2 1,2-alpha-mannosidase: Ecym_5170.
Step 5: (GlcNAc)2 (Man)8 (Asn)1 <=> (GlcNAc)2 (Man)5 (Asn)1. G10694 + 3 H2O <=> G00012 + 3 D-Mannose (R12479, EC 3.2.1.113). Catalysed by mannosyl-oligosaccharide alpha-1,2-mannosidase: Ecym_1503.

## Adenine ribonucleotide biosynthesis, IMP => ADP,ATP (module M00049, complete in this genome)
Step 1: IMP <=> N6-(1,2-Dicarboxyethyl)-AMP. GTP + IMP + L-Aspartate <=> GDP + Orthophosphate + N6-(1,2-Dicarboxyethyl)-AMP (R01135, EC 6.3.4.4). Catalysed by adenylosuccinate synthase: Ecym_6469.
Step 2: N6-(1,2-Dicarboxyethyl)-AMP <=> AMP. N6-(1,2-Dicarboxyethyl)-AMP <=> Fumarate + AMP (R01083, EC 4.3.2.2). Catalysed by adenylosuccinate lyase: Ecym_2452.
Step 3: AMP => ADP. ATP + AMP <=> 2 ADP (R00127, EC 2.7.4.3). Catalysed by adenylate kinase: Ecym_4127; adenylate kinase: Ecym_4725. Alternatively: Nucleoside triphosphate + AMP <=> NDP + ADP (R00333, EC 2.7.4.10). Catalysed by nucleoside-triphosphate--adenylate kinase: Ecym_3518.
Step 4: ADP <=> ATP. ATP + NDP <=> ADP + Nucleoside triphosphate (R00331, EC 2.7.4.6). Catalysed by nucleoside-diphosphate kinase: Ecym_2294.

## Assimilatory sulfate reduction, sulfate => H2S (module M00176, complete in this genome)
Step 1: Sulfate <=> Adenylyl sulfate. ATP + Sulfate <=> Diphosphate + Adenylyl sulfate (R00529, EC 2.7.7.4). Catalysed by sulfate adenylyltransferase: Ecym_4786.
Step 2: Adenylyl sulfate <=> 3'-Phosphoadenylyl sulfate. ATP + Adenylyl sulfate <=> ADP + 3'-Phosphoadenylyl sulfate (R00509, EC 2.7.1.25). Catalysed by adenylylsulfate kinase: Ecym_2447.
Step 3: 3'-Phosphoadenylyl sulfate <=> Sulfite. Thioredoxin + 3'-Phosphoadenylyl sulfate <=> Thioredoxin disulfide + Sulfite + Adenosine 3',5'-bisphosphate (R02021, EC 1.8.4.8). Catalysed by phosphoadenosine phosphosulfate reductase: Ecym_2602.
Step 4: Sulfite <=> Hydrogen sulfide. Hydrogen sulfide + 3 NADP+ + 3 H2O <=> Sulfite + 3 NADPH + 3 H+ (R00858, EC 1.8.1.2). Catalysed by sulfite reductase (NADPH) flavoprotein alpha-component: Ecym_4391; sulfite reductase (NADPH) hemoprotein beta-component: Ecym_5152.

## Leucine biosynthesis, 2-oxoisovalerate => 2-oxoisocaproate (module M00432, complete in this genome)
Step 1: 3-Methyl-2-oxobutanoic acid + Acetyl-CoA <=> alpha-Isopropylmalate. alpha-Isopropylmalate + CoA <=> Acetyl-CoA + 3-Methyl-2-oxobutanoic acid + H2O (R01213, EC 2.3.3.13). Catalysed by 2-isopropylmalate synthase: Ecym_5413.
Step 2: alpha-Isopropylmalate => (2R,3S)-3-Isopropylmalate. alpha-Isopropylmalate <=> 2-Isopropylmaleate + H2O (R03968, EC 4.2.1.33). Catalysed by 3-isopropylmalate dehydratase: Ecym_7230. Then: (2R,3S)-3-Isopropylmalate <=> 2-Isopropylmaleate + H2O (R04001, EC 4.2.1.33). Catalysed by 3-isopropylmalate dehydratase: Ecym_7230.
Step 3: (2R,3S)-3-Isopropylmalate <=> 4-Methyl-2-oxopentanoate. (2R,3S)-3-Isopropylmalate + NAD+ <=> (2S)-2-Isopropyl-3-oxosuccinate + NADH + H+ (R04426, EC 1.1.1.85). Catalysed by 3-isopropylmalate dehydrogenase: Ecym_1296. Then: 4-Methyl-2-oxopentanoate + CO2 <=> (2S)-2-Isopropyl-3-oxosuccinate (R01652). Non-enzymatic.

## Fatty acid biosynthesis, initiation (module M00082, complete in this genome)
Step 1: Acetyl-CoA <=> Malonyl-CoA. ATP + Acetyl-CoA + HCO3- <=> ADP + Orthophosphate + Malonyl-CoA (R00742, EC 6.4.1.2). Catalysed by acetyl-CoA carboxylase / biotin carboxylase 1: Ecym_2107.
Step 2: Malonyl-CoA <=> Malonyl-[acyl-carrier protein]. Malonyl-CoA + Acyl-carrier protein <=> CoA + Malonyl-[acyl-carrier protein] (R01626, EC 2.3.1.39, 2.3.1.86). Catalysed by [acyl-carrier-protein] S-malonyltransferase: Ecym_8328; fatty acid synthase subunit beta, fungi type: Ecym_3239.
Step 3: From the substrate of step 1: Acetyl-CoA <=> Acetyl-[acyl-carrier protein]. Acetyl-CoA + Acyl-carrier protein <=> CoA + Acetyl-[acyl-carrier protein] (R01624, EC 2.3.1.86). Catalysed by fatty acid synthase subunit beta, fungi type: Ecym_3239.
Step 4: Acetyl-[acyl-carrier protein] + Malonyl-[acyl-carrier protein] <=> Acetoacetyl-[acp]. Reaction R04355 (Ecym_2158, Ecym_4333), as in step 1 of module M00083.

## Ceramide biosynthesis (module M00094, complete in this genome)
Step 1: Palmitoyl-CoA + L-Serine <=> 3-Dehydrosphinganine. Palmitoyl-CoA + L-Serine <=> 3-Dehydrosphinganine + CoA + CO2 (R01281, EC 2.3.1.50). Catalysed by serine palmitoyltransferase: Ecym_4792, Ecym_5558.
Step 2: 3-Dehydrosphinganine <=> Sphinganine. Sphinganine + NADP+ <=> 3-Dehydrosphinganine + NADPH + H+ (R02978, EC 1.1.1.102). Catalysed by 3-dehydrosphinganine reductase: Ecym_6286.
Step 3: Sphinganine <=> Dihydroceramide. Acyl-CoA + Sphinganine <=> CoA + Dihydroceramide (R06517, EC 2.3.1.297). Catalysed by very-long-chain ceramide synthase: Ecym_2439, Ecym_3334.
Step 4: Dihydroceramide <=> N-Acylsphingosine. Dihydroceramide + 2 Ferrocytochrome b5 + Oxygen + 2 H+ <=> N-Acylsphingosine + 2 Ferricytochrome b5 + 2 H2O (R06519, EC 1.14.19.17). Catalysed by sphingolipid 4-desaturase/C4-monooxygenase: Ecym_2648.

## UDP-GlcNAc biosynthesis, eukaryotes, Fru-6P => UDP-GlcNAc (module M00892, complete in this genome)
Step 1: D-Fructose 6-phosphate <=> D-Glucosamine 6-phosphate. L-Glutamine + D-Fructose 6-phosphate <=> L-Glutamate + D-Glucosamine 6-phosphate (R00768, EC 2.6.1.16). Catalysed by glutamine---fructose-6-phosphate transaminase (isomerizing): Ecym_7395.
Step 2: D-Glucosamine 6-phosphate <=> N-Acetyl-D-glucosamine 6-phosphate. Acetyl-CoA + D-Glucosamine 6-phosphate <=> CoA + N-Acetyl-D-glucosamine 6-phosphate (R02058, EC 2.3.1.4). Catalysed by glucosamine-phosphate N-acetyltransferase: Ecym_1453.
Step 3: N-Acetyl-D-glucosamine 6-phosphate <=> N-Acetyl-alpha-D-glucosamine 1-phosphate (R08193, EC 5.4.2.3). Catalysed by phosphoacetylglucosamine mutase: Ecym_3014.
Step 4: N-Acetyl-alpha-D-glucosamine 1-phosphate <=> UDP-N-acetyl-alpha-D-glucosamine. UTP + N-Acetyl-alpha-D-glucosamine 1-phosphate <=> Diphosphate + UDP-N-acetyl-alpha-D-glucosamine (R00416, EC 2.7.7.23). Catalysed by UDP-N-acetylglucosamine/UDP-N-acetylgalactosamine diphosphorylase: Ecym_5628.

## Proline metabolism (module M00972, complete in this genome)
Step 1: L-Ornithine <=> L-Glutamate 5-semialdehyde. L-Ornithine + 2-Oxoglutarate <=> L-Glutamate 5-semialdehyde + L-Glutamate (R00667, EC 2.6.1.13). Catalysed by ornithine--oxo-acid transaminase: Ecym_1164.
Step 2: L-Glutamate 5-semialdehyde <=> (S)-1-Pyrroline-5-carboxylate. L-Glutamate 5-semialdehyde <=> (S)-1-Pyrroline-5-carboxylate + H2O (R03314). Non-enzymatic.
Step 3: (S)-1-Pyrroline-5-carboxylate <=> L-Proline. L-Proline + NAD+ <=> (S)-1-Pyrroline-5-carboxylate + NADH + H+ (R01248, EC 1.5.1.2). Catalysed by pyrroline-5-carboxylate reductase: Ecym_7197. Alternatively: L-Proline + NADP+ <=> (S)-1-Pyrroline-5-carboxylate + NADPH + H+ (R01251, EC 1.5.1.2). Catalysed by pyrroline-5-carboxylate reductase: Ecym_7197.
Step 4: L-Proline <=> (S)-1-Pyrroline-5-carboxylate. L-Proline + Quinone <=> (S)-1-Pyrroline-5-carboxylate + Hydroquinone (R01253, EC 1.5.5.2). Catalysed by proline dehydrogenase: Ecym_4224.

## Serine biosynthesis, glycerate-3P => serine (module M00020, complete in this genome)
Step 1: 3-Phospho-D-glycerate <=> 3-Phosphonooxypyruvate. 3-Phospho-D-glycerate + NAD+ <=> 3-Phosphonooxypyruvate + NADH + H+ (R01513, EC 1.1.1.95). Catalysed by D-3-phosphoglycerate dehydrogenase / 2-oxoglutarate reductase: Ecym_8022.
Step 2: 3-Phosphonooxypyruvate <=> O-Phospho-L-serine. O-Phospho-L-serine + 2-Oxoglutarate <=> 3-Phosphonooxypyruvate + L-Glutamate (R04173, EC 2.6.1.52). Catalysed by phosphoserine aminotransferase: Ecym_3103.
Step 3: O-Phospho-L-serine <=> L-Serine. O-Phospho-L-serine + H2O <=> L-Serine + Orthophosphate (R00582, EC 3.1.3.3). Catalysed by phosphoserine phosphatase: Ecym_7387.

## Phenylalanine biosynthesis, chorismate => phenylpyruvate => phenylalanine (module M00024, complete in this genome)
Step 1: Chorismate <=> Prephenate (R01715, EC 5.4.99.5). Catalysed by chorismate mutase: Ecym_3477.
Step 2: Prephenate <=> Phenylpyruvate. Prephenate <=> Phenylpyruvate + H2O + CO2 (R01373, EC 4.2.1.51). Catalysed by prephenate dehydratase: Ecym_2030.
Step 3: Phenylpyruvate <=> L-Phenylalanine. L-Phenylalanine + 2-Oxoglutarate <=> Phenylpyruvate + L-Glutamate (R00694, EC 2.6.1.1, 2.6.1.5, 2.6.1.57, 2.6.1.9). Catalysed by histidinol-phosphate aminotransferase: Ecym_3290; aromatic amino acid aminotransferase I / 2-aminoadipate transaminase: Ecym_7228; aspartate aminotransferase, cytoplasmic: Ecym_6087; aspartate aminotransferase, mitochondrial: Ecym_7397.

## Tyrosine biosynthesis, chorismate => HPP => tyrosine (module M00025, complete in this genome)
Step 1: Chorismate <=> Prephenate. Reaction R01715 (Ecym_3477), as in step 1 of module M00024.
Step 2: Prephenate <=> 3-(4-Hydroxyphenyl)pyruvate. Prephenate + NADP+ <=> 3-(4-Hydroxyphenyl)pyruvate + CO2 + NADPH + H+ (R01730, EC 1.3.1.13). Catalysed by prephenate dehydrogenase (NADP+): Ecym_7090.
Step 3: 3-(4-Hydroxyphenyl)pyruvate <=> L-Tyrosine. L-Tyrosine + 2-Oxoglutarate <=> 3-(4-Hydroxyphenyl)pyruvate + L-Glutamate (R00734, EC 2.6.1.1, 2.6.1.5, 2.6.1.57, 2.6.1.9). Catalysed by histidinol-phosphate aminotransferase: Ecym_3290; aromatic amino acid aminotransferase I / 2-aminoadipate transaminase: Ecym_7228; aspartate aminotransferase, cytoplasmic: Ecym_6087; aspartate aminotransferase, mitochondrial: Ecym_7397.

## C10-C20 isoprenoid biosynthesis, non-plant eukaryotes (module M00367, complete in this genome)
Step 1: Dimethylallyl diphosphate + Isopentenyl diphosphate <=> Geranyl diphosphate. Dimethylallyl diphosphate + Isopentenyl diphosphate <=> Diphosphate + Geranyl diphosphate (R01658, EC 2.5.1.1). Catalysed by farnesyl diphosphate synthase: Ecym_8102; geranylgeranyl diphosphate synthase, type III: Ecym_1170.
Step 2: Geranyl diphosphate + Isopentenyl diphosphate <=> trans,trans-Farnesyl diphosphate. Geranyl diphosphate + Isopentenyl diphosphate <=> Diphosphate + trans,trans-Farnesyl diphosphate (R02003, EC 2.5.1.10). Catalysed by farnesyl diphosphate synthase: Ecym_8102; geranylgeranyl diphosphate synthase, type III: Ecym_1170.
Step 3: trans,trans-Farnesyl diphosphate + Isopentenyl diphosphate <=> Geranylgeranyl diphosphate. trans,trans-Farnesyl diphosphate + Isopentenyl diphosphate <=> Diphosphate + Geranylgeranyl diphosphate (R02061, EC 2.5.1.29). Catalysed by geranylgeranyl diphosphate synthase, type III: Ecym_1170.

## Proline biosynthesis, glutamate => proline (module M00015, complete in this genome)
Step 1: L-Glutamate <=> L-Glutamyl 5-phosphate. ATP + L-Glutamate <=> ADP + L-Glutamyl 5-phosphate (R00239, EC 2.7.2.11). Catalysed by glutamate 5-kinase: Ecym_3196.
Step 2: L-Glutamyl 5-phosphate <=> L-Glutamate 5-semialdehyde. L-Glutamate 5-semialdehyde + Orthophosphate + NADP+ <=> L-Glutamyl 5-phosphate + NADPH + H+ (R03313, EC 1.2.1.41). Catalysed by glutamate-5-semialdehyde dehydrogenase: Ecym_5070.
Step 3: L-Glutamate 5-semialdehyde <=> (S)-1-Pyrroline-5-carboxylate. L-Glutamate 5-semialdehyde <=> (S)-1-Pyrroline-5-carboxylate + H2O (R03314). Non-enzymatic.
Step 4: (S)-1-Pyrroline-5-carboxylate <=> L-Proline. Reaction R01251 (Ecym_7197), as in step 3 of module M00972.

## UDP-Glc biosynthesis, Glc => UDP-Glc (module M00549, complete in this genome)
Step 1: alpha-D-Glucose <=> alpha-D-Glucose 6-phosphate. Reaction R01786 (Ecym_1038, Ecym_1144, Ecym_6001), as in step 1 of module M00001.
Step 2: alpha-D-Glucose 6-phosphate <=> D-Glucose 1-phosphate. D-Glucose 1-phosphate <=> alpha-D-Glucose 6-phosphate (R00959, EC 5.4.2.2). Catalysed by phosphoglucomutase: Ecym_2475, Ecym_4611.
Step 3: D-Glucose 1-phosphate <=> UDP-glucose. UTP + D-Glucose 1-phosphate <=> Diphosphate + UDP-glucose (R00289, EC 2.7.7.9). Catalysed by UTP--glucose-1-phosphate uridylyltransferase: Ecym_7240.

## Phosphatidylcholine (PC) biosynthesis, choline => PC (module M00090, complete in this genome)
Step 1: Choline <=> Choline phosphate. ATP + Choline <=> ADP + Choline phosphate (R01021, EC 2.7.1.32). Catalysed by choline kinase: Ecym_4258.
Step 2: Choline phosphate <=> CDP-choline. CTP + Choline phosphate <=> Diphosphate + CDP-choline (R01890, EC 2.7.7.15). Catalysed by choline-phosphate cytidylyltransferase: Ecym_7375.
Step 3: CDP-choline <=> Phosphatidylcholine. CDP-choline + 1,2-Diacyl-sn-glycerol <=> CMP + Phosphatidylcholine (R01321, EC 2.7.8.2). Catalysed by diacylglycerol cholinephosphotransferase: Ecym_8190.

## Phosphatidylcholine (PC) biosynthesis, PE => PC (module M00091, complete in this genome)
Step 1: Phosphatidylethanolamine <=> Phosphatidyl-N-methylethanolamine. S-Adenosyl-L-methionine + Phosphatidylethanolamine <=> S-Adenosyl-L-homocysteine + Phosphatidyl-N-methylethanolamine (R02056, EC 2.1.1.17). Catalysed by phosphatidylethanolamine/phosphatidyl-N-methylethanolamine N-methyltransferase: Ecym_3611; phosphatidylethanolamine N-methyltransferase: Ecym_6204.
Step 2: Phosphatidyl-N-methylethanolamine <=> Phosphatidyl-N-dimethylethanolamine. S-Adenosyl-L-methionine + Phosphatidyl-N-methylethanolamine <=> S-Adenosyl-L-homocysteine + Phosphatidyl-N-dimethylethanolamine (R03424, EC 2.1.1.71). Catalysed by phosphatidylethanolamine/phosphatidyl-N-methylethanolamine N-methyltransferase: Ecym_3611.
Step 3: Phosphatidyl-N-dimethylethanolamine <=> Phosphatidylcholine. S-Adenosyl-L-methionine + Phosphatidyl-N-dimethylethanolamine <=> S-Adenosyl-L-homocysteine + Phosphatidylcholine (R01320, EC 2.1.1.71). Catalysed by phosphatidylethanolamine/phosphatidyl-N-methylethanolamine N-methyltransferase: Ecym_3611.

## Phosphatidylethanolamine (PE) biosynthesis, PA => PS => PE (module M00093, complete in this genome)
Step 1: Phosphatidate <=> CDP-diacylglycerol. CTP + Phosphatidate <=> Diphosphate + CDP-diacylglycerol (R01799, EC 2.7.7.41). Catalysed by phosphatidate cytidylyltransferase: Ecym_3548.
Step 2: CDP-diacylglycerol <=> Phosphatidylserine. CDP-diacylglycerol + L-Serine <=> CMP + Phosphatidylserine (R01800, EC 2.7.8.8). Catalysed by CDP-diacylglycerol---serine O-phosphatidyltransferase: Ecym_1215.
Step 3: Phosphatidylserine <=> Phosphatidylethanolamine. Phosphatidylserine <=> Phosphatidylethanolamine + CO2 (R02055, EC 4.1.1.65). Catalysed by phosphatidylserine decarboxylase: Ecym_6413.

## Arginine biosynthesis, ornithine => arginine (module M00844, complete in this genome)
Step 1: Carbamoyl phosphate + L-Ornithine <=> L-Citrulline. Carbamoyl phosphate + L-Ornithine <=> Orthophosphate + L-Citrulline (R01398, EC 2.1.3.3). Catalysed by ornithine carbamoyltransferase: Ecym_6338.
Step 2: L-Citrulline + L-Aspartate <=> N-(L-Arginino)succinate. ATP + L-Citrulline + L-Aspartate <=> AMP + Diphosphate + N-(L-Arginino)succinate (R01954, EC 6.3.4.5). Catalysed by argininosuccinate synthase: Ecym_5244.
Step 3: N-(L-Arginino)succinate <=> L-Arginine + Fumarate. N-(L-Arginino)succinate <=> Fumarate + L-Arginine (R01086, EC 4.3.2.1). Catalysed by argininosuccinate lyase: Ecym_2749.

## Glycogen biosynthesis, glucose-1P => glycogen/starch (module M00854, complete in this genome)
Step 1: D-Glucose 1-phosphate <=> UDP-glucose. Reaction R00289 (Ecym_7240), as in step 3 of module M00549.
Step 2: UDP-glucose <=> Amylose. UDP-glucose + Amylose <=> UDP + Amylose (R00292, EC 2.4.1.11). Catalysed by glycogen synthase: Ecym_1276; glycogenin: Ecym_5197.
Step 3: From the substrate of step 1: D-Glucose 1-phosphate <=> ADP-glucose. Reaction R00948.
Step 4: ADP-glucose <=> Amylose. Reaction R02421.
Step 5: Amylose <=> Starch (R02110, EC 2.4.1.18). Catalysed by 1,4-alpha-glucan branching enzyme: Ecym_1347.

## GDP-Man biosynthesis, Man => GDP-Man (module M01015, complete in this genome)
Step 1: D-Mannose <=> D-Mannose 6-phosphate. ATP + D-Mannose <=> ADP + D-Mannose 6-phosphate (R01326, EC 2.7.1.1). Catalysed by hexokinase: Ecym_1038, Ecym_1144, Ecym_6001.
Step 2: D-Mannose 6-phosphate <=> D-Mannose 1-phosphate (R01818, EC 5.4.2.8). Catalysed by phosphomannomutase: Ecym_1533.
Step 3: D-Mannose 1-phosphate <=> GDP-mannose. GTP + D-Mannose 1-phosphate <=> Diphosphate + GDP-mannose (R00885, EC 2.7.7.13). Catalysed by mannose-1-phosphate guanylyltransferase: Ecym_2782.

## Polyamine biosynthesis, arginine => ornithine => putrescine (module M00134, complete in this genome)
Step 1: L-Arginine <=> L-Ornithine. L-Arginine + H2O <=> L-Ornithine + Urea (R00551, EC 3.5.3.1). Catalysed by arginase: Ecym_7096.
Step 2: L-Ornithine <=> Putrescine. L-Ornithine <=> Putrescine + CO2 (R00670, EC 4.1.1.17). Catalysed by ornithine decarboxylase: Ecym_3237.

## Cysteine biosynthesis, homocysteine + serine => cysteine (module M00338, complete in this genome)
Step 1: L-Serine + L-Homocysteine <=> L-Cystathionine. L-Serine + L-Homocysteine <=> L-Cystathionine + H2O (R01290, EC 4.2.1.22). Catalysed by cystathionine beta-synthase: Ecym_7341.
Step 2: L-Cystathionine <=> L-Cysteine. L-Cystathionine + H2O <=> L-Cysteine + Ammonia + 2-Oxobutanoate (R01001, EC 4.4.1.1). Catalysed by cystathionine gamma-lyase: Ecym_2629.

## Glycogen degradation, glycogen => glucose-6P (module M00855, complete in this genome)
Step 1: Starch <=> D-Glucose 1-phosphate. Starch + Orthophosphate <=> Amylose + D-Glucose 1-phosphate (R02111, EC 2.4.1.1). Catalysed by glycogen phosphorylase: Ecym_1218; glycogen debranching enzyme: Ecym_2815.
Step 2: D-Glucose 1-phosphate <=> D-Glucose 6-phosphate (R08639, EC 5.4.2.2). Catalysed by phosphoglucomutase: Ecym_2475, Ecym_4611.

## Lipoic acid biosynthesis, eukaryotes, octanoyl-ACP => dihydrolipoyl-H (module M00882, complete in this genome)
Step 1: Octanoyl-[acp] <=> [Glycine cleavage system H]-N6-octanoyl-L-lysine. Octanoyl-[acp] + Glycine cleavage system H <=> [Glycine cleavage system H]-N6-octanoyl-L-lysine + Acyl-carrier protein (R12428, EC 2.3.1.181). Catalysed by lipoyl(octanoyl) transferase 2: Ecym_4160.
Step 2: [Glycine cleavage system H]-N6-octanoyl-L-lysine <=> Dihydrolipoylprotein. [Glycine cleavage system H]-N6-octanoyl-L-lysine + [Fe-S] cluster scaffold protein carrying a [4Fe-4S]2+ cluster + 2 S-Adenosyl-L-methionine + 2 Reduced [2Fe-2S] ferredoxin + 8 H+ <=> Dihydrolipoylprotein + [Fe-S] cluster scaffold protein + 2 Hydrogen sulfide + 4 Fe2+ + 2 L-Methionine + 2 5'-Deoxyadenosine + 2 Oxidized [2Fe-2S] ferredoxin (R12424, EC 2.8.1.8). Catalysed by lipoyl synthase: Ecym_7103.

## Lipoic acid biosynthesis, octanoyl-CoA => dihydrolipoyl-E2 (module M00884, complete in this genome)
Step 1: Octanoyl-CoA <=> [Lipoyl-carrier protein E2]-N6-octanoyl-L-lysine. Octanoyl-CoA + Lipoyl-carrier protein E2 <=> [Lipoyl-carrier protein E2]-N6-octanoyl-L-lysine + CoA (R12431, EC 2.3.1.-). Catalysed by octanoyl-CoA:protein transferase: Ecym_2328.
Step 2: [Lipoyl-carrier protein E2]-N6-octanoyl-L-lysine <=> Enzyme N6-(dihydrolipoyl)lysine. [Lipoyl-carrier protein E2]-N6-octanoyl-L-lysine + [Fe-S] cluster scaffold protein carrying a [4Fe-4S]2+ cluster + 2 S-Adenosyl-L-methionine + 2 Reduced [2Fe-2S] ferredoxin + 8 H+ <=> Enzyme N6-(dihydrolipoyl)lysine + [Fe-S] cluster scaffold protein + 2 Hydrogen sulfide + 4 Fe2+ + 2 L-Methionine + 2 5'-Deoxyadenosine + 2 Oxidized [2Fe-2S] ferredoxin (R12423, EC 2.8.1.8). Catalysed by lipoyl synthase: Ecym_7103.

## Ergocalciferol biosynthesis, FPP => ergosterol/ergocalciferol (module M00102, partly present)
Step 1: trans,trans-Farnesyl diphosphate <=> Presqualene diphosphate. 2 trans,trans-Farnesyl diphosphate <=> Diphosphate + Presqualene diphosphate (R00702, EC 2.5.1.21). Catalysed by farnesyl-diphosphate farnesyltransferase: Ecym_1390.
Step 2: Presqualene diphosphate <=> Squalene. Presqualene diphosphate + NADPH + H+ <=> Diphosphate + Squalene + NADP+ (R02872, EC 2.5.1.21). Catalysed by farnesyl-diphosphate farnesyltransferase: Ecym_1390.
Step 3: Squalene <=> (S)-2,3-Epoxysqualene. Squalene + Oxygen + [Reduced NADPH---hemoprotein reductase] <=> (S)-2,3-Epoxysqualene + [Oxidized NADPH---hemoprotein reductase] + H2O (R02874, EC 1.14.14.17). Catalysed by squalene monooxygenase: Ecym_6016.
Step 4: (S)-2,3-Epoxysqualene <=> Lanosterol (R03199, EC 5.4.99.7). Catalysed by lanosterol synthase: Ecym_8182.
Step 5: Lanosterol <=> 4,4-Dimethyl-5alpha-cholesta-8,14,24-trien-3beta-ol. Lanosterol + 3 [Reduced NADPH---hemoprotein reductase] + 3 Oxygen <=> 4,4-Dimethyl-5alpha-cholesta-8,14,24-trien-3beta-ol + Formate + 3 [Oxidized NADPH---hemoprotein reductase] + 4 H2O (R05640, EC 1.14.14.154). Catalysed by sterol 14alpha-demethylase: Ecym_6045.
Step 6: 4,4-Dimethyl-5alpha-cholesta-8,14,24-trien-3beta-ol <=> 14-Demethyllanosterol. 14-Demethyllanosterol + NADP+ <=> 4,4-Dimethyl-5alpha-cholesta-8,14,24-trien-3beta-ol + NADPH + H+ (R05639, EC 1.3.1.70). Catalysed by Delta14-sterol reductase: Ecym_3597.
Step 7: 14-Demethyllanosterol <=> 4alpha-Methylzymosterol-4-carboxylate. 14-Demethyllanosterol + 6 Ferrocytochrome b5 + 3 Oxygen + 6 H+ <=> 4alpha-Methylzymosterol-4-carboxylate + 6 Ferricytochrome b5 + 4 H2O (R07509, EC 1.14.18.9). Catalysed by methylsterol monooxygenase: Ecym_6269.
Step 8: 4alpha-Methylzymosterol-4-carboxylate <=> 3-Keto-4-methylzymosterol. 4alpha-Methylzymosterol-4-carboxylate + NADP+ <=> 3-Keto-4-methylzymosterol + NADPH + H+ + CO2 (R07494, EC 1.1.1.170). Catalysed by sterol-4alpha-carboxylate 3-dehydrogenase (decarboxylating): Ecym_6178.
Step 9: 3-Keto-4-methylzymosterol <=> 4alpha-Methylzymosterol. 3-Keto-4-methylzymosterol + NADPH + H+ <=> 4alpha-Methylzymosterol + NADP+ (R07495, EC 1.1.1.270). Catalysed by 3-keto steroid reductase: Ecym_4279.
Step 10: 4alpha-Methylzymosterol <=> 4alpha-Carboxy-5alpha-cholesta-8,24-dien-3beta-ol. 4alpha-Methylzymosterol + 6 Ferrocytochrome b5 + 3 Oxygen + 6 H+ <=> 4alpha-Carboxy-5alpha-cholesta-8,24-dien-3beta-ol + 6 Ferricytochrome b5 + 4 H2O (R12403, EC 1.14.18.9). Catalysed by methylsterol monooxygenase: Ecym_6269.
Step 11: 4alpha-Carboxy-5alpha-cholesta-8,24-dien-3beta-ol <=> Zymosterone. 4alpha-Carboxy-5alpha-cholesta-8,24-dien-3beta-ol + NADP+ <=> Zymosterone + NADPH + H+ + CO2 (R12404, EC 1.1.1.170). Catalysed by sterol-4alpha-carboxylate 3-dehydrogenase (decarboxylating): Ecym_6178.
Step 12: Zymosterone <=> Zymosterol. Zymosterone + NADPH + H+ <=> Zymosterol + NADP+ (R12405, EC 1.1.1.270). Catalysed by 3-keto steroid reductase: Ecym_4279.
Step 13: Zymosterol <=> Fecosterol. S-Adenosyl-L-methionine + Zymosterol <=> S-Adenosyl-L-homocysteine + Fecosterol (R04427, EC 2.1.1.41). Catalysed by sterol 24-C-methyltransferase: Ecym_4063.
Step 14: Fecosterol <=> Episterol (R07497). Catalysed by C-8 sterol isomerase: Ecym_2118.
Step 15: Episterol <=> 5-Dehydroepisterol. Episterol + 2 Ferrocytochrome b5 + Oxygen + 2 H+ <=> 5-Dehydroepisterol + 2 Ferricytochrome b5 + 2 H2O (R07491, EC 1.14.19.20). Catalysed by Delta7-sterol 5-desaturase: Ecym_1501.
Step 16: 5-Dehydroepisterol <=> Ergosta-5,7,22,24(28)-tetraen-3beta-ol. Reaction R07506.
Step 17: Ergosta-5,7,22,24(28)-tetraen-3beta-ol <=> Ergosterol. Reaction R05641.
Step 18: Ergosterol <=> Vitamin D2. Ergosterol + hn <=> Vitamin D2 (R03677). Non-enzymatic.

## beta-Oxidation (module M00087, partly present)
Step 1: Palmitoyl-CoA <=> trans-Hexadec-2-enoyl-CoA. Palmitoyl-CoA + FAD <=> trans-Hexadec-2-enoyl-CoA + FADH2 (R01279, EC 1.3.3.6, 1.3.8.7). Catalysed by acyl-CoA oxidase: Ecym_1214; acyl-CoA dehydrogenase: Ecym_5214.
Step 2: trans-Hexadec-2-enoyl-CoA <=> (S)-3-Hydroxyhexadecanoyl-CoA. Reaction R04738.
Step 3: (S)-3-Hydroxyhexadecanoyl-CoA <=> 3-Oxopalmitoyl-CoA. Reaction R04737.
Step 4: 3-Oxopalmitoyl-CoA <=> Tetradecanoyl-CoA + Acetyl-CoA. Tetradecanoyl-CoA + Acetyl-CoA <=> CoA + 3-Oxopalmitoyl-CoA (R03991, EC 2.3.1.16). Catalysed by acetyl-CoA acyltransferase 1: Ecym_4003.
Step 5: Tetradecanoyl-CoA <=> trans-Tetradec-2-enoyl-CoA. Tetradecanoyl-CoA + FAD <=> trans-Tetradec-2-enoyl-CoA + FADH2 (R03990, EC 1.3.3.6, 1.3.8.7). Catalysed by acyl-CoA oxidase: Ecym_1214; acyl-CoA dehydrogenase: Ecym_5214.
Step 6: trans-Tetradec-2-enoyl-CoA <=> (S)-3-Hydroxytetradecanoyl-CoA. Reaction R04740.
Step 7: (S)-3-Hydroxytetradecanoyl-CoA <=> 3-Oxotetradecanoyl-CoA. Reaction R04739.
Step 8: 3-Oxotetradecanoyl-CoA <=> Lauroyl-CoA + Acetyl-CoA. Lauroyl-CoA + Acetyl-CoA <=> CoA + 3-Oxotetradecanoyl-CoA (R03858, EC 2.3.1.16). Catalysed by acetyl-CoA acyltransferase 1: Ecym_4003.
Step 9: Lauroyl-CoA <=> 2-trans-Dodecenoyl-CoA. Lauroyl-CoA + FAD <=> 2-trans-Dodecenoyl-CoA + FADH2 (R03857, EC 1.3.3.6, 1.3.8.7). Catalysed by acyl-CoA oxidase: Ecym_1214; acyl-CoA dehydrogenase: Ecym_5214.
Step 10: 2-trans-Dodecenoyl-CoA <=> (S)-3-Hydroxydodecanoyl-CoA. Reaction R04170.
Step 11: (S)-3-Hydroxydodecanoyl-CoA <=> 3-Oxododecanoyl-CoA. Reaction R04741.
Step 12: 3-Oxododecanoyl-CoA <=> Decanoyl-CoA + Acetyl-CoA. Decanoyl-CoA + Acetyl-CoA <=> CoA + 3-Oxododecanoyl-CoA (R04742, EC 2.3.1.16). Catalysed by acetyl-CoA acyltransferase 1: Ecym_4003.
Step 13: Decanoyl-CoA <=> trans-Dec-2-enoyl-CoA. Decanoyl-CoA + FAD <=> trans-Dec-2-enoyl-CoA + FADH2 (R04754, EC 1.3.3.6, 1.3.8.7). Catalysed by acyl-CoA oxidase: Ecym_1214; acyl-CoA dehydrogenase: Ecym_5214.
Step 14: trans-Dec-2-enoyl-CoA <=> (S)-Hydroxydecanoyl-CoA. Reaction R04744.
Step 15: (S)-Hydroxydecanoyl-CoA <=> 3-Oxodecanoyl-CoA. Reaction R04743.
Step 16: 3-Oxodecanoyl-CoA <=> Octanoyl-CoA + Acetyl-CoA. Octanoyl-CoA + Acetyl-CoA <=> CoA + 3-Oxodecanoyl-CoA (R03778, EC 2.3.1.16). Catalysed by acetyl-CoA acyltransferase 1: Ecym_4003.
Step 17: Octanoyl-CoA <=> trans-Oct-2-enoyl-CoA. Octanoyl-CoA + FAD <=> trans-Oct-2-enoyl-CoA + FADH2 (R03777, EC 1.3.3.6, 1.3.8.7). Catalysed by acyl-CoA oxidase: Ecym_1214; acyl-CoA dehydrogenase: Ecym_5214.
Step 18: trans-Oct-2-enoyl-CoA <=> (S)-3-Hydroxyoctanoyl-CoA. Reaction R04746.
Step 19: (S)-3-Hydroxyoctanoyl-CoA <=> 3-Oxooctanoyl-CoA. Reaction R04745.
Step 20: 3-Oxooctanoyl-CoA <=> Hexanoyl-CoA + Acetyl-CoA. Hexanoyl-CoA + Acetyl-CoA <=> CoA + 3-Oxooctanoyl-CoA (R04747, EC 2.3.1.16). Catalysed by acetyl-CoA acyltransferase 1: Ecym_4003.
Step 21: Hexanoyl-CoA <=> trans-Hex-2-enoyl-CoA. Hexanoyl-CoA + FAD <=> trans-Hex-2-enoyl-CoA + FADH2 (R04751, EC 1.3.3.6, 1.3.8.7). Catalysed by acyl-CoA oxidase: Ecym_1214; acyl-CoA dehydrogenase: Ecym_5214.
Step 22: trans-Hex-2-enoyl-CoA <=> (S)-Hydroxyhexanoyl-CoA. Reaction R04749.
Step 23: (S)-Hydroxyhexanoyl-CoA <=> 3-Oxohexanoyl-CoA. Reaction R04748.
Step 24: 3-Oxohexanoyl-CoA <=> Butanoyl-CoA + Acetyl-CoA. Acetyl-CoA + Butanoyl-CoA <=> CoA + 3-Oxohexanoyl-CoA (R01177, EC 2.3.1.16, 2.3.1.9). Catalysed by acetyl-CoA C-acetyltransferase: Ecym_6042; acetyl-CoA acyltransferase 1: Ecym_4003.
Step 25: Butanoyl-CoA <=> Crotonoyl-CoA. Butanoyl-CoA + FAD <=> FADH2 + Crotonoyl-CoA (R01175, EC 1.3.3.6, 1.3.8.7). Catalysed by acyl-CoA oxidase: Ecym_1214; acyl-CoA dehydrogenase: Ecym_5214.
Step 26: Crotonoyl-CoA <=> (S)-3-Hydroxybutanoyl-CoA. Reaction R03026.
Step 27: (S)-3-Hydroxybutanoyl-CoA <=> Acetoacetyl-CoA. Reaction R01975.
Step 28: Acetoacetyl-CoA <=> Acetyl-CoA. Reaction R00238 (Ecym_6042, Ecym_4003), as in step 1 of module M00095.

## Tetrahydrofolate biosynthesis, GTP => THF (module M00126, partly present)
Step 1: GTP <=> Formamidopyrimidine nucleoside triphosphate. GTP + H2O <=> Formamidopyrimidine nucleoside triphosphate (R00428, EC 3.5.4.16). Catalysed by GTP cyclohydrolase IA: Ecym_4772.
